One subsystem of AGORA2 Bacteroides nov ERR2221300, a genome-scale metabolic model of Bacteroides nov ERR2221300, version 2.01: 13 reactions and 9 genes.

1. 1-deoxy-D-xylulose 5-phosphate synthase, EC 4.1.3.37
   Glyceraldehyde 3-phosphate + H+ + Pyruvate → CO2 + 1-deoxy-D-xylulose 5-phosphate  (cytosol)
   Genes: ERR2221300.contigs.RAST.CDS.979 or ERR2221300.contigs.RAST.CDS.2918

2. 1-deoxy-D-xylulose reductoisomerase, reversible, EC 1.1.1.267
   1-deoxy-D-xylulose 5-phosphate + H+ + NADPH ⇌ 2-C-methyl-D-erythritol 4-phosphate + NADP+  (cytosol)
   Genes: ERR2221300.contigs.RAST.CDS.2175

3. 2-C-methyl-D-erythritol 4-phosphate cytidylyltransferase, EC 2.7.7.60
   2-C-methyl-D-erythritol 4-phosphate + CTP + H+ → 4-(cytidine 5-diphospho)-2-C-methyl-D-erythritol + Diphosphate  (cytosol)
   Genes: ERR2221300.contigs.RAST.CDS.3428 or ERR2221300.contigs.RAST.CDS.2029

4. 4-(cytidine 5-diphospho)-2-C-methyl-D-erythritol kinase, EC 2.7.1.148
   4-(cytidine 5-diphospho)-2-C-methyl-D-erythritol + ATP → 2-phospho-4-(cytidine 5-diphospho)-2-C-methyl-D-erythritol + ADP + H+  (cytosol)
   Genes: ERR2221300.contigs.RAST.CDS.3089

5. 2-C-methyl-D-erythritol 2,4-cyclodiphosphate synthase, EC 4.6.1.12
   2-phospho-4-(cytidine 5-diphospho)-2-C-methyl-D-erythritol → 2-C-methyl-D-erythritol 2,4-cyclodiphosphate + CMP  (cytosol)
   Genes: ERR2221300.contigs.RAST.CDS.3397

6. 2C-methyl-D-erythritol 2,4 cyclodiphosphate dehydratase, EC 1.17.7.1
   2-C-methyl-D-erythritol 2,4-cyclodiphosphate + NADH → 1-hydroxy-2-methyl-2-(E)-butenyl 4-diphosphate + H2O + NAD+  (cytosol)
   Genes: ERR2221300.contigs.RAST.CDS.663

7. 1-hydroxy-2-methyl-2-(E)-butenyl 4-diphosphate reductase (dmpp), EC 1.17.1.2
   1-hydroxy-2-methyl-2-(E)-butenyl 4-diphosphate + H+ + NADH → Dimethylallyl diphosphate + H2O + NAD+  (cytosol)
   Genes: ERR2221300.contigs.RAST.CDS.2132

8. 4-hydroxy-3-methylbut-2-enyl diphosphate reductase (NADP), reversible, EC 1.17.1.2
   1-hydroxy-2-methyl-2-(E)-butenyl 4-diphosphate + H+ + NADPH ⇌ Dimethylallyl diphosphate + H2O + NADP+  (cytosol)
   Genes: ERR2221300.contigs.RAST.CDS.2132

9. 1-hydroxy-2-methyl-2-(E)-butenyl 4-diphosphate reductase (ipdp), EC 1.17.1.2
   1-hydroxy-2-methyl-2-(E)-butenyl 4-diphosphate + H+ + NADH → H2O + Isopentenyl diphosphate + NAD+  (cytosol)
   Genes: ERR2221300.contigs.RAST.CDS.2132

10. all-trans-Heptaprenyltransferase, EC 2.5.1.90
   all-trans-Heptaprenyl diphosphate + Isopentenyl diphosphate → all-trans-Octaprenyl diphosphate + Diphosphate  (cytosol)

11. trans-hexaprenyltranstransferase, EC 2.5.1.30
   all-trans-Hexaprenyl diphosphate + Isopentenyl diphosphate → all-trans-Heptaprenyl diphosphate + Diphosphate  (cytosol)

12. Hexaprenyl-pyrophosphate-synthase, EC 2.5.1.83
   Farnesyl diphosphate + 3 Isopentenyl diphosphate → all-trans-Hexaprenyl diphosphate + 3 Diphosphate  (cytosol)

13. isopentenyl-diphosphateNAD(P)+ oxidoreductase, EC 1.17.1.2
   1-hydroxy-2-methyl-2-(E)-butenyl 4-diphosphate + H+ + NADPH → H2O + Isopentenyl diphosphate + NADP+  (cytosol)
   Genes: ERR2221300.contigs.RAST.CDS.2132

Genes: ERR2221300.contigs.RAST.CDS.3089, ERR2221300.contigs.RAST.CDS.2132, ERR2221300.contigs.RAST.CDS.2175, ERR2221300.contigs.RAST.CDS.979, ERR2221300.contigs.RAST.CDS.2918, ERR2221300.contigs.RAST.CDS.663, ERR2221300.contigs.RAST.CDS.3397, ERR2221300.contigs.RAST.CDS.3428, ERR2221300.contigs.RAST.CDS.2029

Subsystem: Terpenoid backbone biosynthesis